# Protein processing in endoplasmic reticulum - Sinorhizobium fredii USDA 257
KEGG pathway sfd04141
Organism: Sinorhizobium fredii USDA 257 (Prokaryotes > Bacteria > Alphaproteobacteria > Sinorhizobium)
Projected from a reference pathway through KEGG orthologs, so not all of it need apply to this organism.
Class: Genetic Information Processing > Folding, sorting and degradation

Genes:
htpG (USDA257_c10500): chaperone protein HtpG [K04079]
USDA257_c09870: putative heat shock protein, hsp20 family [K13993]
